L-valine degradation I in an organism or community that the file does not name
Subsystem of filtered-Reactions.tbl (DriesClose/Validation-PaRMMoSaHN), a genome-scale metabolic model of an organism or community that the file does not name. It holds 9 reactions and 5 genes.

- 2-Oxoglutarate + L-Leucine <=> L-Glutamate + 4MOP in the cytosol. L-Leucine:2-oxoglutarate aminotransferase (EC 2.6.1.42), encoded by KDHFCO_06155.
- 2-Oxoglutarate + L-Valine <=> L-Glutamate + 3-Methyl-2-oxobutanoate in the cytosol. L-Valine:2-oxoglutarate aminotransferase (EC 2.6.1.42), encoded by KDHFCO_06155.
- 2-Oxoglutarate + L-Isoleucine <=> L-Glutamate + 3MOP in the cytosol. L-Isoleucine:2-oxoglutarate aminotransferase (EC 2.6.1.42), encoded by KDHFCO_06155.
- 2-Oxoglutarate + L-3-Amino-isobutyrate <=> L-Glutamate + 3-Oxo-2-methylpropanoate in the cytosol. L-3-Amino-isobutanoate:2-oxoglutarate aminotransferase (EC 2.6.1.22), encoded by KDHFCO_09125.
- NAD + 3-Hydroxyisobutyrate <=> H+ + NADH + 3-Oxo-2-methylpropanoate in the cytosol. 3-Hydroxy-2-methylpropanoate:NAD+ oxidoreductase (EC 1.1.1.31), encoded by KDHFCO_12975.
- NAD + CoA + 3MOP => CO2 + NADH + 2-Methylbutyryl-CoA in the cytosol. (S)-3-methyl-2-oxopentanoate:NAD+ 2-oxidoreductase (CoA-methylbutanoylating) (EC 1.2.1.25), encoded by KDHFCO_00395 and KDHFCO_00400.
- NAD + CoA + 3-Methyl-2-oxobutanoate => CO2 + NADH + Isobutyryl-CoA in the cytosol. 3-methyl-2-oxobutanoate:NAD+ oxidoreductase (CoA-mehtylpropanoylating) (EC 1.2.1.25), encoded by KDHFCO_00395 and KDHFCO_00400.
- NAD + CoA + 4MOP => CO2 + NADH + Isovaleryl-CoA in the cytosol. 4-methyl-2-oxopentanoate:NAD+ oxidoreductase (CoA-mehtylpropanoylating) (EC 1.2.1.25), encoded by KDHFCO_00395 and KDHFCO_00400.
- NAD + (2R)-3-hydroxy-2-methylpropanoate <=> H+ + NADH + (2S)-2-methyl-3-oxopropanoate in the cytosol. 3-Hydroxy-2-methylpropanoate:NAD+ oxidoreductase (EC 1.1.1.31), encoded by KDHFCO_12975.

Genes: KDHFCO_06155, KDHFCO_00395, KDHFCO_00400, KDHFCO_12975, KDHFCO_09125